One carbon pool by folate in an organism or community that the file does not name
Subsystem of Dias2019 - GSM model of S. pneumoniae R6 (bgoli/cbmpy-web-curator), a genome-scale metabolic model of an organism or community that the file does not name. It holds 13 reactions and 8 genes.

1. 5,10-Methylenetetrahydrofolate+Glycine+H2O=>Tetrahydrofolate+L-Serine, EC 2.1.2.1
   H2O + 5,10-Methylenetetrahydrofolate + Glycine => Tetrahydrofolate + L-Serine  (cytoplasmic)
   Genes: glyA

2. Tetrahydrofolate+Formate+ATP=>ADP+Orthophosphate+10-Formyltetrahydrofolate, EC 6.3.4.3
   Formate + Tetrahydrofolate + ATP => Orthophosphate + ADP + 10-Formyltetrahydrofolate  (cytoplasmic)
   Genes: fhs

3. 10-Formyltetrahydrofolate+1-(5'-Phosphoribosyl)-5-amino-4-imidazolecarboxamide=>Tetrahydrofolate+1-(5'-Phosphoribosyl)-5-formamido-4-imidazolecarboxamide, EC 2.1.2.3
   10-Formyltetrahydrofolate + 1-(5'-Phosphoribosyl)-5-amino-4-imidazolecarboxamide => Tetrahydrofolate + 1-(5'-Phosphoribosyl)-5-formamido-4-imidazolecarboxamide  (cytoplasmic)
   Genes: purH

4. 10-Formyltetrahydrofolate+5'-Phosphoribosylglycinamide=>Tetrahydrofolate+5'-Phosphoribosyl-N-formylglycinamide, EC 2.1.2.2
   5'-Phosphoribosylglycinamide + 10-Formyltetrahydrofolate => Tetrahydrofolate + 5'-Phosphoribosyl-N-formylglycinamide  (cytoplasmic)
   Genes: purN

5. 5,10-Methenyltetrahydrofolate+H2O<=>10-Formyltetrahydrofolate+H+, EC 3.5.4.9
   H2O + 5,10-Methenyltetrahydrofolate <=> H+ + 10-Formyltetrahydrofolate  (cytoplasmic)
   Genes: folD

6. dUMP+5,10-Methylenetetrahydrofolate=>Dihydrofolate+dTMP, EC 2.1.1.45
   5,10-Methylenetetrahydrofolate + dUMP => dTMP + Dihydrofolate  (cytoplasmic)
   Genes: thyA

7. Dihydrofolate+NADPH+H+=>Tetrahydrofolate+NADP+, EC 1.5.1.3
   H+ + Dihydrofolate + NADPH => Tetrahydrofolate + NADP+  (cytoplasmic)
   Genes: dfr

8. Dihydrofolate+NADH+H+=>Tetrahydrofolate+NAD+, EC 1.5.1.3
   NADH + H+ + Dihydrofolate => Tetrahydrofolate + NAD+  (cytoplasmic)
   Genes: dfr

9. 5,10-Methylenetetrahydrofolate+NADP+<=>5,10-Methenyltetrahydrofolate+NADPH, EC 1.5.1.5
   NADP+ + 5,10-Methylenetetrahydrofolate <=> 5,10-Methenyltetrahydrofolate + NADPH  (cytoplasmic)
   Genes: fhs or folD

10. Folate+2NADH+2H+=>Tetrahydrofolate+2NAD+, EC 1.5.1.3
   2 NADH + Folate + 2 H+ => Tetrahydrofolate + 2 NAD+  (cytoplasmic)
   Genes: dfr

11. 5,10-Methylenetetrahydrofolate+NADPH+H+=>5-Methyltetrahydrofolate+NADP+, EC 1.5.1.20
   H+ + 5,10-Methylenetetrahydrofolate + NADPH => NADP+ + 5-Methyltetrahydrofolate  (cytoplasmic)
   Genes: metF

12. 5-Methyltetrahydrofolate+L-Homocysteine=>Tetrahydrofolate+L-Methionine, EC 2.1.1.13
   L-Homocysteine + 5-Methyltetrahydrofolate => Tetrahydrofolate + L-Methionine  (cytoplasmic)

13. 5,10-Methylenetetrahydrofolate+NADH+H+=>5-Methyltetrahydrofolate+NAD+, EC 1.5.1.20
   NADH + H+ + 5,10-Methylenetetrahydrofolate => 5-Methyltetrahydrofolate + NAD+  (cytoplasmic)
   Genes: metF